GCF_009876385.1 (pascalaldo/bigg_models_data): Carbohydrate Metabolism
Organism: an organism or community that the file does not name
9 reactions and 9 genes.
The model file names no subsystems; reactions are grouped by the subsystem or pathway that their identifiers have in BiGG, VMH, KEGG or MetaCyc, so a group may be only a fragment of its pathway.

1. 6-phospho-beta-galactosidase
   H2O + Lactose-6-phosphate <=> D-Galactose 6-phosphate + Beta-D-Glucose  (cytosol)
   Genes: CLOINNGCF_009876385_15045

2. Arbutin 6-phosphate glucohydrolase
   Arbutin 6-phosphate + H2O => Beta D glucose 6 phosphate + Hydroquinone  (cytosol)
   Genes: CLOINNGCF_009876385_14045

3. Arabino-3-hexulose-6-P Isomerase
   D-Fructose 6-phosphate => Arabino-3-hexulose-6-P  (cytosol)
   Genes: CLOINNGCF_009876385_12955
   MetaNetX MNXR95621

4. Ribulose-5-P Synthetase
   Arabino-3-hexulose-6-P => Formaldehyde + D-Ribulose 5-phosphate  (cytosol)
   Genes: CLOINNGCF_009876385_18305
   MetaNetX MNXR104115

5. N-acetyl-D-mannosamine kinase
   N-Acetyl-D-mannosamine + ATP => N-Acetyl-D-mannosamine 6-phosphate + ADP + H+  (cytosol)
   Genes: CLOINNGCF_009876385_21455

6. Gluconokinase
   ATP + D-Gluconate => 6-Phospho-D-gluconate + ADP + H+  (cytosol)

7. Aldose 1-epimerase, EC 5.1.3.3
   Alpha D-glucose <=> D-Glucose  (cytosol)
   Genes: CLOINNGCF_009876385_11280
   MetaNetX MNXR137960

8. Phosphoglycolate phosphatase
   2-Phosphoglycolate + H2O => Glycolate + Phosphate  (cytosol)
   Genes: CLOINNGCF_009876385_04235 or CLOINNGCF_009876385_21245

9. Ribokinase reversible
   ATP + D-Ribose => ADP + Alpha-D-Ribose 5-phosphate + H+  (cytosol)
   Genes: CLOINNGCF_009876385_01525